Prostaglandin biosynthesis in Homo sapiens
Subsystem of blankName (saracardoso/Metabolic_Models), a genome-scale metabolic model of Homo sapiens. It holds 61 reactions and 39 genes.

reaction | equation | compartment | EC | gene rule | PMID
MAR01305 | arachidonate + 2 O2 → prostaglandin G2 | endoplasmic reticulum | 1.14.99.1 | PTGS2 or PTGS1 | 4521806, 4776443 Closed in the default model.
MAR01307 | 2 H+ + prostaglandin G2 → H2O + prostaglandin H2 | endoplasmic reticulum | 1.14.99.1 | PTGS2 or PTGS1 | 4514999 Closed in the default model.
MAR01308 | prostaglandin H2 → prostaglandin I2 | endoplasmic reticulum | 5.3.99.4 | PTGIS | 15115769 Closed in the default model.
MAR01313 | prostaglandin H2 → thromboxane A2 | endoplasmic reticulum | 5.3.99.5 | TBXAS1 | 7925341, 11465543 Closed in the default model.
MAR01315 | H2O + thromboxane A2 → thromboxane B2 | endoplasmic reticulum | - | - | - Closed in the default model.
MAR01310 | 6-oxo-prostaglandin F1alpha → H2O + prostaglandin I2 | endoplasmic reticulum | - | - | 10534257 Closed in the default model.
NAD Dependent 11-Hydroxythromboxane B2 Dehydrogenase | 11-dehydro-thromboxane B2 + H+ + NADH ⇌ NAD+ + thromboxane B2 | cytosol | - | - | -
MAR01319 | 6-oxo-prostaglandin E1 + H+ + NADH ⇌ 6-oxo-prostaglandin F1alpha + NAD+ | cytosol | - | - | -
MAR01318 | 6-oxo-prostaglandin F1alpha → H2O + prostaglandin I2 | cytosol | - | - | - Closed in the default model.
MAR01320 | 6-oxo-prostaglandin F1alpha + 2 H+ + 2 NADH ⇌ H2O + 2 NAD+ + prostaglandin F1alpha | cytosol | - | - | -
MAR01321 | H2O + prostaglandin A2 → prostaglandin E2 | cytosol | 4.2.1.- | RPP14 or SCARF2 | 10200320, 234423 Closed in the default model.
MAR01324 | H2O + prostaglandin B2 ⇌ prostaglandin E2 | cytosol | - | - | 11447235
MAR01341 | H2O + prostaglandin-PGE2-glyceryl ester ⇌ glycerol + H+ + prostaglandin E2 | cytosol | 3.1.-.- | - | 11447235
MAR01342 | H2O + prostaglandin-PGE2-1-glyceryl ester ⇌ glycerol + H+ + prostaglandin E2 | cytosol | 3.1.-.- | - | 11447235
MAR01343 | H2O + prostaglandin-PGE2-3-glyceryl ester ⇌ glycerol + H+ + prostaglandin E2 | cytosol | 3.1.-.- | - | 11447235
MAR01347 | 2-arachidonoylglycerol + H2O ⇌ arachidonate + glycerol + H+ | cytosol | 3.5.1.99 | FAAH | 12023533, 11585048
MAR01346 | arachidonate + ethanolamine → anandamide + H2O | cytosol | 3.5.1.99 | FAAH | 11585048, 12023533, 12060782, 11585048
MAR01364 | arachidonate + O2- → 12-peroxy-(5Z,8Z,10E,14Z)-eicosatetraenoate + H+ | cytosol | - | - | 2123555 Closed in the default model.
MAR01365 | 12-peroxy-(5Z,8Z,10E,14Z)-eicosatetraenoate + ascorbate + O2 → 11,15-cyclo-12,14-cycloperoxy-8-hydroperoxy-(5Z,9E)-eicosadienoate + monodehydroascorbate | cytosol | - | - | 2123555
MAR01366 | 11,15-cyclo-12,14-cycloperoxy-8-hydroperoxy-(5Z,9E)-eicosadienoate + 4 H+ ⇌ 11,15-cyclo-8,12,14-trihydroxy-(5Z,9E)-eicosadienoic acid + H2O | cytosol | - | - | 2123555
MAR01322 | prostaglandin A2 → prostaglandin C2 | cytosol | 5.3.-.- | - | 234423 Closed in the default model.
MAR01323 | prostaglandin B2 → prostaglandin C2 | cytosol | 5.3.3.9 | - | 234423 Closed in the default model.
MAR01328 | 15-keto-prostaglandin F2alpha + H+ + NADH ⇌ NAD+ + prostaglandin F2alpha | cytosol | - | - | -
MAR01325 | NAD+ + prostaglandin F2alpha → H+ + NADH + prostaglandin H2 | cytosol | 1.1.1.188 | AKR1C3 | -
MAR01312 | prostaglandin H2 → prostaglandin E2 | cytosol | 5.3.99.3 | PTGES3 or PTGES2 or PTGES | 10922363
MAR01330 | prostaglandin H2 → prostaglandin D2 | cytosol | 5.3.99.2 | PTGDS or HPGDS | - Closed in the default model.
MAR01329 | H+ + NADPH + prostaglandin D2 ⇌ NADP+ + prostaglandin F2alpha | cytosol | 1.1.1.188 | AKR1C3 | -
MAR01326 | NADP+ + prostaglandin F2alpha → H+ + NADPH + prostaglandin H2 | cytosol | 1.1.1.188 | AKR1C3 | 12543809, 7948008
MAR01339 | 12(S)-HHT + H+ + malonic-dialdehyde ⇌ prostaglandin H2 | cytosol | 5.3.99.5 | TBXAS1 | 6812567, 6440597, 11097184, 6440597
MAR01327 | NADP+ + prostaglandin F2alpha → H+ + NADPH + prostaglandin E2 | cytosol | 1.1.1.184, 1.1.1.189 | DHRS4 or CBR1 or CBR3 or AKR1C3 | - Closed in the default model.
MAR01332 | H2O + prostaglandin J2 ⇌ prostaglandin D2 | cytosol | - | - | 9755286, 10200320, 10200320, 11786541, 8521498, 8521498, 11786541
MAR01334 | 15-deoxy-PGD2 + H2O ⇌ prostaglandin D2 | cytosol | - | - | 8521498, 11786541
MAR01336 | 15-dehydro-prostaglandin D2 + H+ + NADPH ⇌ NADP+ + prostaglandin D2 | cytosol | - | - | -
MAR01338 | 15-deoxy-delta-12,14-PGD2 + H2O ⇌ prostaglandin D2 | cytosol | - | - | -
MAR01383 | 9-deoxy-delta12-PGD2 + H2O ⇌ 2 H+ + prostaglandin D2 | cytosol | - | - | 9755286
MAR01333 | H2O + prostaglandin J2 ⇌ prostaglandin D2 | endoplasmic reticulum | - | - | 9755286, 10200320, 10200320, 11786541, 8521498, 8521498, 11786541
MAR01335 | delta-12-prostaglandin J2 + H2O → prostaglandin D2 | endoplasmic reticulum | - | - | 9755286 Closed in the default model.
MAR01337 | 13,14-dihydro-15-keto-PGD2 ⇌ 15-dehydro-prostaglandin D2 + 2 H+ | cytosol | - | - | -
MAR01344 | 15-oxo-prostaglandin E2-glyceryl ester + H+ + NADPH ⇌ NADP+ + prostaglandin-PGE2-glyceryl ester | cytosol | 1.1.1.141 | HPGD | -
MAR01345 | H2O + prostaglandin-PGB2-glyceryl ester ⇌ prostaglandin-PGE2-glyceryl ester | cytosol | - | - | 11447235
MAR01350 | 2-arachidonoylglycerol + O2 → 12-hydroperoxyeicosatetraenoate-glyceryl-ester | cytosol | 1.14.99.1 | PTGS2 or PTGS1 | 12244105
MAR01370 | GSH + prostaglandin A2 ⇌ S-(PGA2)-glutathione | cytosol | 2.5.1.18 | MGST1 or GSTO2 or GSTP1 or MGST2 or GSTT2 or GSTZ1 or GSTT2B or GSTM1 or GSTM5 or GSTM3 or MGST3 or PTGES or GSTO1 or HPGDS or GSTM4 or GSTA4 or GSTA3 or GSTA5 or GSTK1 or GSTM2 or GSTA1 or GSTA2 | 9755286
MAR01374 | 15-deoxy-delta-12,14-PGJ2 + H2O ⇌ delta-12-prostaglandin J2 | cytosol | - | - | -
MAR01373 | delta-12-prostaglandin J2 ⇌ prostaglandin J2 | cytosol | - | - | -
MAR01367 | GSH + prostaglandin J2 ⇌ S-(PGJ2)-glutathione | cytosol | 1.1.1.188, 2.5.1.18 | MGST1 or GSTO2 or GSTP1 or MGST2 or GSTT2 or GSTZ1 or GSTT2B or GSTM1 or GSTM5 or GSTM3 or MGST3 or PTGES or GSTO1 or HPGDS or GSTM4 or GSTA4 or GSTA3 or GSTA5 or AKR1C3 or GSTK1 or GSTM2 or GSTA1 or GSTA2 | 9755286, 9755286
MAR01375 | 15-deoxy-prostaglandin J2 + H2O ⇌ prostaglandin J2 | cytosol | - | - | 10200320, 8521498, 11786541
MAR01379 | delta-12-prostaglandin J2 + GSH ⇌ S-(9-deoxy-delta9,12-PGD2)-glutathione | cytosol | 2.5.1.18 | MGST1 or GSTO2 or GSTP1 or MGST2 or GSTT2 or GSTZ1 or GSTT2B or GSTM1 or GSTM5 or GSTM3 or MGST3 or PTGES or GSTO1 or HPGDS or GSTM4 or GSTA4 or GSTA3 or GSTA5 or GSTK1 or GSTM2 or GSTA1 or GSTA2 | 9755286
MAR01382 | H+ + NADPH + S-(9-deoxy-delta9,12-PGD2)-glutathione ⇌ NADP+ + S-(11-OH-9-deoxy-delta9,12-PGD2)-glutathione | cytosol | 1.1.1.188 | AKR1C3 | 9755286
MAR01376 | 15-deoxy-prostaglandin J2 + H2O → delta-12-prostaglandin J2 | cytosol | - | - | 11786541, 8521498, 11786541, 8521498 Closed in the default model.
MAR01384 | 9-deoxy-delta12-PGD2 + GSH ⇌ S-(9-deoxy-delta12-PGD2)-glutathione | cytosol | 2.5.1.18 | MGST1 or GSTO2 or GSTP1 or MGST2 or GSTT2 or GSTZ1 or GSTT2B or GSTM1 or GSTM5 or GSTM3 or MGST3 or PTGES or GSTO1 or HPGDS or GSTM4 or GSTA4 or GSTA3 or GSTA5 or GSTK1 or GSTM2 or GSTA1 or GSTA2 | 9755286
MAR01387 | H+ + NADPH + S-(9-deoxy-delta12-PGD2)-glutathione ⇌ NADP+ + S-(11-hydroxy-9-deoxy-delta12-PGD2)-glutathione | cytosol | 1.1.1.188 | AKR1C3 | 9755286
MAR01388 | dihomo-gamma-linolenate + O2 → 15-HpETrE | cytosol | 1.13.11.33 | ALOX15 or ALOX15B | -
MAR01389 | 15(S)-HETrE + H2O ⇌ 15-HpETrE + 2 H+ | cytosol | - | - | 10617998, 1329675
MAR01390 | dihomo-gamma-linolenate + 2 O2 → prostaglandin G1 | cytosol | 1.14.99.1 | PTGS2 or PTGS1 | 9115911, 9732298 Closed in the default model.
MAR01391 | dihomo-gamma-linolenate + 2 O2 → prostaglandin G1 | endoplasmic reticulum | 1.14.99.1 | PTGS2 or PTGS1 | 9115911, 9732298
MAR01393 | 2 H+ + prostaglandin G1 ⇌ H2O + prostaglandin H1 | endoplasmic reticulum | 1.14.99.1 | PTGS2 or PTGS1 | -
MAR01395 | H2O + prostaglandin A1 ⇌ prostaglandin E1 | cytosol | 4.2.1.- | RPP14 or SCARF2 | 234423
MAR01394 | prostaglandin E1 → prostaglandin H1 | cytosol | 5.3.99.3 | PTGES3 or PTGES2 or PTGES | 9732298, 9115911 Closed in the default model.
MAR01398 | GSH + prostaglandin A1 ⇌ S-(PGA1)-glutathione | cytosol | 2.5.1.18 | MGST1 or GSTO2 or GSTP1 or MGST2 or GSTT2 or GSTZ1 or GSTT2B or GSTM1 or GSTM5 or GSTM3 or MGST3 or PTGES or GSTO1 or HPGDS or GSTM4 or GSTA4 or GSTA3 or GSTA5 or GSTK1 or GSTM2 or GSTA1 or GSTA2 | 9755286
MAR01401 | prostaglandin A1 → prostaglandin C1 | cytosol | 5.3.3.9 | - | 234423 Closed in the default model.
MAR01402 | prostaglandin B1 → prostaglandin C1 | cytosol | 5.3.3.9 | - | 234423 Closed in the default model.